AGORA2 Moraxella catarrhalis 101P30B1: Phenylalanine metabolism
Organism: Moraxella catarrhalis 101P30B1
13 reactions and 15 genes.
Reactions are grouped by the subsystem they have in other AGORA2 strains.

reaction | equation | compartment | EC | gene rule | PMID
DDPA: 3-deoxy-D-arabino-heptulosonate 7-phosphate synthetase | D-Erythrose 4-phosphate + H2O + Phosphoenolpyruvate → 2-Dehydro-3-deoxy-D-arabino-heptonate 7-phosphate + phosphate | cytoplasm | 4.1.2.15 | E9Y_RS05080 and unknown genes | -
DHQS: 3-dehydroquinate synthase | 2-Dehydro-3-deoxy-D-arabino-heptonate 7-phosphate → 3-Dehydroquinate + phosphate | cytoplasm | 4.2.3.4 | E9Y_RS06580 or aroB [WP_003657652.1] | -
DHQTi: 3-dehydroquinate dehydratase, irreversible | 3-Dehydroquinate → 3-Dehydroshikimate + H2O | cytoplasm | 4.2.1.10 | E9Y_RS07455 or WP_003657890.1 | -
SHK3Dr: shikimate dehydrogenase | 3-Dehydroshikimate + H+ + NADPH ⇌ NADP+ + Shikimate | cytoplasm | 1.1.1.25 | E9Y_RS00020 or WP_003656245.1 | -
SHKK: shikimate kinase | ATP + Shikimate → ADP + H+ + Shikimate 5-phosphate | cytoplasm | 2.7.1.71 | 857572.3.1498_1.peg | -
PSCVT: 3-phosphoshikimate 1-carboxyvinyltransferase | Phosphoenolpyruvate + Shikimate 5-phosphate ⇌ 5-O-(1-Carboxyvinyl)-3-phosphoshikimate + phosphate | cytoplasm | 2.5.1.19 | 857572.3.1901_23_6.peg | -
CHORS: chorismate synthase | 5-O-(1-Carboxyvinyl)-3-phosphoshikimate → chorismate + phosphate | cytoplasm | 4.2.3.5 | 857572.3.1173_9.peg | -
CHORM: chorismate mutase | chorismate → Prephenate | cytoplasm | 5.4.99.5 | 857572.3.1902_10_13.peg | -
LARGNAT: L-arogenate:2-oxoglutarate aminotransferase | L-Arogenate + Oxaloacetate ⇌ L-aspartate + Prephenate | cytoplasm | 2.6.1.57 | 857572.3.1086_20.peg | -
PPNDH: prephenate dehydratase | H+ + Prephenate → CO2 + H2O + keto-phenylpyruvate | cytoplasm | 4.2.1.51 | 857572.3.1902_10_13.peg | -
PHETA1: Phenylalanine Transaminase | 2-Oxoglutarate + L-phenylalanine ⇌ L-glutamate + keto-phenylpyruvate | cytoplasm | 2.6.1.1, 2.6.1.42, 2.6.1.5, 2.6.1.57, 2.6.1.58, 2.6.1.9 | 857572.3.1086_20.peg | -
OP4ENH: 2-oxopent-4-enoate hydratase | H2O + 2-Oxopent-4-enoate → 4-Hydroxy-2-oxopentanoate | cytoplasm | 4.2.1.80 | WP_003656781.1 | -
PhAL: L-Phenylalanine ammonia-lyase | L-phenylalanine ⇌ trans-Cinnamate + Ammonium | cytoplasm | - | WP_003658995.1 or E9Y_RS02125 | -

Genes: 857572.3.1902_10_13.peg, 857572.3.1173_9.peg, E9Y_RS05080, E9Y_RS06580, aroB, E9Y_RS07455, WP_003657890.1, 857572.3.1086_20.peg, WP_003656781.1, 857572.3.1901_23_6.peg, WP_003658995.1, E9Y_RS02125, E9Y_RS00020, WP_003656245.1, 857572.3.1498_1.peg